Model Exported from COBRA Toolbox (emilpaulitz/PCM): Glutathione metabolism
Organism: an organism or community that the file does not name
8 reactions and 7 genes.

1. Isocitrate:NADP+ oxidoreductase (decarboxylating), EC 1.1.1.42
   Nicotinamide adenine dinucleotide phosphate + Isocitrate <-> Nicotinamide adenine dinucleotide phosphate - reduced + CO2, carbon dioxide + alpha-Ketoglutarate, 2-Oxoglutarate  (chloroplast)
   KEGG R00267; MetaNetX MNXR191121

2. glutathione:NADP+ oxidoreductase, EC 1.8.1.7
   Nicotinamide adenine dinucleotide phosphate - reduced + H+, proton + Glutathione disulfide -> Nicotinamide adenine dinucleotide phosphate + 2 Glutathione  (chloroplast)
   Genes: ATYo_0_3G49730
   Rhea 11740, 11741; KEGG R00115; MetaNetX MNXR100098

3. glutathione:hydrogen-peroxide oxidoreductase, EC 1.11.1.9
   Hydrogen peroxide + 2 Glutathione -> 2 H2O, water + Glutathione disulfide  (chloroplast)
   Genes: At4g31870
   Rhea 16833, 16834; KEGG R00274; MetaNetX MNXR100446
   Note: Imported from aragem model, gpr from Uniprot

4. L-cysteinylglycine dipeptidase, EC 3.4.11.1, 3.4.11.2, 3.4.11.23, 3.4.13.-
   H2O, water + Cys-Gly -> Glycine + Cysteine  (chloroplast)
   Genes: At4g30910 or At4g30920
   Rhea 28783, 28784; KEGG R00899; MetaNetX MNXR95828
   Note: Imported from aragem model, gpr from Uniprot

5. gamma-L-glutamyl-L-cysteine:glycine ligase (ADP-forming), EC 6.3.2.3
   Adenosine 5-triphosphate + Glycine + gamma-L-Glutamyl-L-cysteine -> Adenosine 5-diphosphate + Orthophosphate + Glutathione + 2 H+, proton  (chloroplast)
   Genes: At5g27380
   Rhea 13557, 13558; KEGG R00497; MetaNetX MNXR100450
   Note: Imported from aragem model, gpr from Uniprot

6. glutathione:dehydroascorbate oxidoreductase, EC 1.8.5.1
   2 Glutathione + Dehydroascorbate -> Ascorbate + Glutathione disulfide  (chloroplast)
   Genes: At5g16710
   KEGG R01108; MetaNetX MNXR191861
   Note: Imported from aragem model, gpr from Uniprot

7. glutathione gamma-glutamylaminopeptidase, EC 3.4.19.13
   H2O, water + Glutathione -> Glutamate + Cys-Gly  (chloroplast)
   Rhea 28807, 28808; KEGG R00494; MetaNetX MNXR100136
   Note: Evidence and GPR from Uniprot or BRENDA

8. L-glutamate:L-cysteine gamma-ligase (ADP-forming), EC 6.3.2.2
   Adenosine 5-triphosphate + Glutamate + Cysteine -> Adenosine 5-diphosphate + Orthophosphate + gamma-L-Glutamyl-L-cysteine  (chloroplast)
   Genes: ATYo_0_4G30410
   Rhea 13285, 13286; KEGG R00894; MetaNetX MNXR100074

Genes: ATYo_0_3G49730, ATYo_0_4G30410, At4g31870, At5g27380, At4g30910, At4g30920, At5g16710